Model Exported from COBRA Toolbox (emilpaulitz/PCM): Phenylalanine, tyrosine and tryptophan biosynthesis
Organism: Arabidopsis thaliana
16 reactions and 26 genes.

1. L-arogenate:NADP+ oxidoreductase (R00733), EC 1.3.1.78
   NADP+ + Arogenate -> NADPH + CO2, carbon dioxide + L-Tyrosine  (chloroplast)
   Genes: AT1G15710 or AT5G34930

2. prephenate hydro-lyase (decarboxylating; phenylpyruvate-forming) (R01373), EC 4.2.1.91, 4.2.1.51
   H+, proton + Prephenate <-> H2O, water + CO2, carbon dioxide + Phenylpyruvate  (chloroplast)
   Genes: ADT6 or ADT1 or PD1 or ADT2 or ADT4 or ADT5

3. chorismate pyruvate-lyase (amino-accepting; anthranilate-forming) (R00985), EC 4.1.3.27
   Ammonia + Chorismate <-> H2O, water + Pyruvate + H+, proton + Anthranilate  (chloroplast)
   Genes: ASB1

4. (1S,2R)-1-C-(indol-3-yl)glycerol 3-phosphate D-glyceraldehyde-3-phosphate-lyase (R02340), EC 4.2.1.20, 4.1.2.8
   Indoleglycerol phosphate <-> 2 H+, proton + Glyceraldehyde 3-phosphate + Indole  (chloroplast)
   Genes: (TSA1 and TSB2) or (TSA1 and TSB1)

5. N-(5-Phospho-beta-D-ribosyl)anthranilate ketol-isomerase (R03509), EC 5.3.1.24
   3 H+, proton + N-(5-Phospho-D-ribosyl)anthranilate -> 1-(2-Carboxyphenylamino)-1-deoxy-D-ribulose 5-phosphate  (chloroplast)
   Genes: PAI1 or PAI3 or PAI2

6. 1-(2-Carboxyphenylamino)-1-deoxy-D-ribulose-5-phosphate carboxy-lyase(cyclizing) (R03508), EC 4.1.1.48
   1-(2-Carboxyphenylamino)-1-deoxy-D-ribulose 5-phosphate -> H2O, water + CO2, carbon dioxide + Indoleglycerol phosphate  (chloroplast)
   Genes: AT2G04400

7. L-serine hydro-lyase [adding 1-C-(indol-3-yl)glycerol 3-phosphate; L-tryptophan and glyceraldehyde-3-phosphate-forming] (R02722), EC 4.2.1.20
   Serine + Indoleglycerol phosphate -> H2O, water + L-Tryptophan + 2 H+, proton + Glyceraldehyde 3-phosphate  (chloroplast)
   Genes: (TSA1 and TSB2) or (TSA1 and TSB1)

8. AGN dehydratase (AGNDA_h), EC 4.2.1.91
   H+, proton + Arogenate -> H2O, water + CO2, carbon dioxide + Phenylalanine  (chloroplast)
   Genes: ADT6 or ADT1 or PD1 or ADT2 or ADT4 or ADT5

9. L-Phenylalanine:2-oxoglutarate aminotransferase (R00694), EC 2.6.1.1, 2.6.1.9
   alpha-Ketoglutarate, 2-Oxoglutarate + Phenylalanine <-> Glutamate + Phenylpyruvate  (chloroplast)
   Genes: AAT or ASP5

10. L-arogenate:2-oxoglutarate aminotransferase (R07276), EC 2.6.1.79
   alpha-Ketoglutarate, 2-Oxoglutarate + Arogenate <-> Glutamate + Prephenate  (chloroplast)
   Genes: AAT

11. Chorismate pyruvatemutase (R01715), EC 5.4.99.5
   Chorismate <-> Prephenate  (chloroplast)
   Genes: CM1

12. prephenate:NADP+ oxidoreductase(decarboxylating) (R01730), EC 1.3.1.13
   NADP+ + H+, proton + Prephenate -> NADPH + CO2, carbon dioxide + 3-(4-Hydroxyphenyl)pyruvate  (chloroplast)
   Note: Imported from aragem model, gpr from Uniprot

13. L-arogenate:2-oxoglutarate aminotransferase (R01731), EC 2.6.1.57, 2.6.1.78
   Oxaloacetate + Arogenate <-> Aspartate + Prephenate  (chloroplast)
   Genes: AAT
   Note: Imported from aragem model, gpr from Uniprot

14. L-serine hydro-lyase (adding indole; L-tryptophan-forming) (R00674), EC 4.2.1.20
   Serine + Indole -> H2O, water + L-Tryptophan  (chloroplast)
   Genes: (TSA1 and TSB2) or (TSA1 and TSB1)

15. N-(5-Phospho-D-ribosyl)anthranilate:pyrophosphate phosphoribosyl-transferase (R01073), EC 2.4.2.18
   Diphosphate, Pyrophosphate + N-(5-Phospho-D-ribosyl)anthranilate <-> Anthranilate + 5-Phosphoribosyl 1-pyrophosphate  (chloroplast)
   Genes: TRP1

16. Chorismate pyruvate-lyase (amino-accepting) (R00986), EC 4.1.3.27
   Glutamine + Chorismate -> Pyruvate + Glutamate + H+, proton + Anthranilate  (chloroplast)
   Genes: (AT1G24807 and ASA2 and AT3G55870 and AT5G57890) or (AT1G24909 and ASA2 and AT3G55870 and AT5G57890) or (ASB1 and ASA2 and AT3G55870 and AT5G57890) or (AT1G24807 and ASA2 and ASA1 and AT5G57890) or (AT1G24909 and ASA2 and ASA1 and AT5G57890) or (ASB1 and ASA2 and ASA1 and AT5G57890)
   Note: GPR curated from Uniprot stating that this enzyme is aheterotetramer, and a phylogenetic tree from an MSA of allgenes from KEGG associated to this reaction to find out whichof the genes not manually curated in Uniprot is an isoform ofwhich manually curated subunit.